1348662.3 (emmamglass/PATHGENN): Histidine metabolism
Organism: Corynebacterium argentoratense DSM 44202
14 reactions and 17 genes.
The model file names no subsystems; reactions are grouped by the subsystem or pathway that their identifiers have in BiGG, VMH, KEGG or MetaCyc, so a group may be only a fragment of its pathway.
Gene identifiers with a prefix, such as caz:CARG_04845, appear to be sequence matches in KEGG and can belong to other species.

reaction | equation | compartment | EC | gene rule | PMID
rxn19213_c: Phosphoribosyladenosine Triphosphate:Pyrophosphate Phosphoribosyltransferase | ATP + PRPP → Phosphoribosyl-ATP + PPi + H+ | cytosol | 2.4.2.17 | caz:CARG_04845 | -
rxn19898_c: Phosphoribosyl-Atp Pyrophosphatase | H2O + Phosphoribosyl-ATP → Phosphoribosyl-AMP + PPi + 2 H+ | cytosol | 3.6.1.31 | caz:CARG_04850 | -
rxn30697_c: 1-(5-phospho-D-ribosyl)-AMP 1,6-hydrolase | H2O + Phosphoribosyl-AMP ⇌ phosphoribosylformiminoaicar-phosphate | cytosol | 3.5.4.19 | caz:CARG_06235 | -
rxn20608_c: 1-(5-Phosphoribosyl)-5-[(5-Phosphoribosylamino)Methylideneamino]Imidazole-4-Carboxamide Ketol-Isomerase | phosphoribosylformiminoaicar-phosphate ⇌ phosphoribulosylformimino-AICAR-phosphate | cytosol | 5.3.1.16 | asoc:CB4_00739 | -
rxn19830_c: GLUTAMIDOTRANS-RXN | L-Glutamine + phosphoribulosylformimino-AICAR-phosphate → L-Glutamate + H+ + D-erythro-imidazol-glycerol-phosphate + AICAR | cytosol | 2.4.2.-, 4.1.3.-, 4.3.2.10 | caz:CARG_06240 or caz:CARG_06250 | -
rxn01639_c: N-Formimino-L-glutamate formiminohydrolase | Formamide + L-Glutamate → N-Formimino-L-glutamate + H2O | cytosol | 3.5.3.8 | caz:CARG_03125 | -
rxn38148_c: 5-Amino-2-oxopentanoate:2-oxoglutarate aminotransferase | L-Glutamate + imidazole acetol-phosphate ⇌ 2-Oxoglutarate + L-histidinol-phosphate | cytosol | 2.6.1.9 | caz:CARG_06265 or caz:CARG_06970 or caz:CARG_00400 | -
rxn30698_c: HISTIDPHOS-RXN | L-histidinol-phosphate + H2O → Phosphate + L-Histidinol | cytosol | 3.1.3.15 | ckp:ckrop_1443 or caz:CARG_02125 | -
rxn19896_c: Histidinol dehydrogenase | L-Histidinol + NAD ⇌ NADH + H+ + L-Histidinal | cytosol | 1.1.1.23 | caz:CARG_06270 | -
rxn19892_c: Histidinal dehydrogenase | L-Histidinal + H2O + NAD ⇌ L-Histidine + NADH + 2 H+ | cytosol | 1.1.1.23 | caz:CARG_06270 | -
rxn00867_c: L-Histidine Ammonia-Lyase (Urocanate-Forming) | L-Histidine → Urocanate + NH3 | cytosol | 4.3.1.3 | caz:CARG_03150 | -
rxn02085_c: 4,5-Dihydro-4-oxo-5-imidazolepropanoate hydro-lyase | 4-Imidazolone-5-propanoate ⇌ H2O + Urocanate | cytosol | 4.2.1.49 | caz:CARG_03135 | -
rxn30708_c: D-erythro-1-(Imidazol-4-yl)glycerol 3-phosphate hydro-lyase | D-erythro-imidazol-glycerol-phosphate → imidazole acetol-phosphate + H2O | cytosol | 4.2.1.19 | caz:CARG_06260 | -
rxn01642_c: 4-imidazolone-5-propanoate amidohydrolase | 4-Imidazolone-5-propanoate + H2O → N-Formimino-L-glutamate | cytosol | 3.5.2.7 | caz:CARG_03145 | -

Genes: caz:CARG_03125, caz:CARG_06270, caz:CARG_06260, caz:CARG_04845, asoc:CB4_00739, caz:CARG_03150, ckp:ckrop_1443, caz:CARG_02125, caz:CARG_04850, caz:CARG_06265, caz:CARG_06970, caz:CARG_00400, caz:CARG_03145, caz:CARG_06240, caz:CARG_06250, caz:CARG_06235, caz:CARG_03135